Vitamin B2 metabolism in Bacillus cereus BDRD Cer4
Subsystem of AGORA2 Bacillus cereus BDRD Cer4, a genome-scale metabolic model of Bacillus cereus BDRD Cer4, version 2.01. It holds 13 reactions and 22 genes.

- D-ribulose 5-phosphate(2-) => 3,4-dihydroxy-2-butanone 4-phosphate + Formate + proton in the cytosol. 3,4-Dihydroxy-2-butanone-4-phosphate synthase (EC 4.1.99.12), encoded by 526978.3.4080_6.peg.
- 4-(1-D-Ribitylamino)-5-aminouracil + 3,4-dihydroxy-2-butanone 4-phosphate => 6,7-Dimethyl-8-(1-D-ribityl)lumazine + 2 Water + hydrogenphosphate in the cytosol. riboflavin synthase (EC 2.5.1.9), encoded by 526978.3.4079_8.peg.
- 2 6,7-Dimethyl-8-(1-D-ribityl)lumazine => 4-(1-D-Ribitylamino)-5-aminouracil + Riboflavin in the cytosol. riboflavin synthase (EC 2.5.1.9), encoded by 526978.3.4081_10.peg.
- ATP + Riboflavin => ADP + FMN + proton in the cytosol. Riboflavin Kinase (EC 2.7.1.26), encoded by 526978.3.3747_19_17.peg.
- ATP + FMN + proton => Flavin adenine dinucleotide oxidized + Diphosphate in the cytosol. FMN Adenylyltransferase (EC 2.7.7.2), encoded by 526978.3.3747_19_17.peg.
- 2,5-Diamino-6-(ribosylamino)-4-(3H)-pyrimidinone 5-phosphate + Water + proton => 5-Amino-6-(5-phosphoribosylamino)uracil + Ammonium in the cytosol. diaminohydroxyphosphoribosylaminopryrimidine deaminase (25drapp) (EC 3.5.4.26), encoded by 526978.3."3178_2_5.peg or 526978.3.4082_2_5".peg.
- 5-Amino-6-(5-phosphoribosylamino)uracil + proton + Nicotinamide adenine dinucleotide phosphate - reduced => 5-Amino-6-(5-phosphoribitylamino)uracil + Nicotinamide adenine dinucleotide phosphate in the cytosol. 5-amino-6-(5-phosphoribosylamino)uracil reductase (EC 1.1.1.193), encoded by 526978.3."3178_2_5.peg or 526978.3.4082_2_5".peg.
- 5-Amino-6-(5-phosphoribitylamino)uracil + Water => 4-(1-D-Ribitylamino)-5-aminouracil + hydrogenphosphate in the cytosol. pyrimidine phosphatase (EC 3.1.3.-), encoded by 526978.3.966.peg.
- 4 Fe2+ + 4 proton + O2 => 4 Fe3+ + 2 Water in the cytosol. Ferroxidase (EC 1.16.3.1), encoded by BCERE0015_RS24095 or BCERE0015_RS10050.
- GTP + 3 Water => 2,5-Diamino-6-hydroxy-4-(5-phosphoribosylamino)-pyrimidine + Formate + 2 proton + Diphosphate in the cytosol. GTP cyclohydrolase II (EC 3.5.4.25), encoded by 526978.3."3177.peg or 526978.3.4080_6".peg.
- 2,5-Diamino-6-hydroxy-4-(5-phosphoribosylamino)-pyrimidine + Water + proton => 5-Amino-6-(5-phosphoribosylamino)uracil + Ammonium in the cytosol. diaminohydroxyphosphoribosylaminopyrimidine deaminase (EC 3.5.4.26), encoded by (BCERE0015_RS20210 or BCERE0015_RS15805) and (BCERE0015_RS20210 or BCERE0015_RS15805).
- ATP + GTP => AMP + Guanosine 3-diphosphate 5-triphosphate + proton in the cytosol. GTP diphosphokinase (EC 2.7.6.5), encoded by BCERE0015_RS21175 or (WP_000456219.1 or BCERE0015_RS21485 or WP_001081482.1 or WP_001262795.1 or BCERE0015_RS05735).
- Water + NMN => hydrogenphosphate + N-Ribosylnicotinamide in the cytosol. 5-Nucleotidase (dTMP) (EC 3.1.3.35, 3.1.3.5, 3.1.3.89), encoded by WP_000782763.1 or BCERE0015_RS28010 or BCERE0015_RS20255.